One subsystem of Pseudomonas_E_sp__S3_bc03__testmultiplegenomes_RAST_fbamodel_SEED_model (TheMEMOLab/SalmonMicrobialGenomeAtlas_SMGA), a genome-scale metabolic model of an organism or community that the file does not name: 5 reactions and 8 genes.
The model file names no subsystems; reactions are grouped by the subsystem or pathway that their identifiers have in BiGG, VMH, KEGG or MetaCyc, so a group may be only a fragment of its pathway.

1. ammonium-hydroxide:NADP+ oxidoreductase, EC 1.6.6.-, 1.7.1.15, 1.7.1.4
   3 NADH + 5 H+ + Nitrite -> 2 H2O + 3 NAD + NH3  (cytosol_0)
   Genes: Pseudomonas_E_sp._S3_bc03__testmultiplegenomes.RAST.CDS.828 and Pseudomonas_E_sp._S3_bc03__testmultiplegenomes.RAST.CDS.829 and Pseudomonas_E_sp._S3_bc03__testmultiplegenomes.RAST.CDS.827

2. carbonate hydro lyase carbon dioxide forming, EC 4.2.1.1
   H+ + H2CO3 <-> H2O + CO2  (cytosol_0)
   Genes: (Pseudomonas_E_sp._S3_bc03__testmultiplegenomes.RAST.CDS.3766 or Pseudomonas_E_sp._S3_bc03__testmultiplegenomes.RAST.CDS.368 or Pseudomonas_E_sp._S3_bc03__testmultiplegenomes.RAST.CDS.2618) or Pseudomonas_E_sp._S3_bc03__testmultiplegenomes.RAST.CDS.290

3. Nitrite reductase NADPH, EC 1.7.1.4
   3 NADPH + 5 H+ + Nitrite -> 2 H2O + 3 NADP + NH3  (cytosol_0)
   Genes: Pseudomonas_E_sp._S3_bc03__testmultiplegenomes.RAST.CDS.828 or Pseudomonas_E_sp._S3_bc03__testmultiplegenomes.RAST.CDS.827

4. Cyanate C-N-lyase, EC 4.2.1.104
   H+ + H2CO3 + Cyanate <-> CO2 + Carbamate  (cytosol_0)
   Genes: Pseudomonas_E_sp._S3_bc03__testmultiplegenomes.RAST.CDS.367

5. carbamate hydro-lyase, EC 3.5.1.110, 4.2.1.104
   2 H+ + Carbamate -> CO2 + NH3  (cytosol_0)
   Genes: unknown gene

Subsystem: Nitrogen metabolism